# Biosynthesis of secondary metabolites - Allosphingosinicella flava (part 1 of 2)
KEGG pathway sflv01110
Organism: Allosphingosinicella flava (Prokaryotes > Bacteria > Alphaproteobacteria > Allosphingosinicella)
Projected from a reference pathway through KEGG orthologs, so not all of it need apply to this organism.
Class: Pathway map

Shikimate pathway, phosphoenolpyruvate + erythrose-4P => chorismate (module M00022, complete in this genome)
1) Phosphoenolpyruvate + D-Erythrose 4-phosphate <=> 2-Dehydro-3-deoxy-D-arabino-heptonate 7-phosphate. Phosphoenolpyruvate + D-Erythrose 4-phosphate + H2O <=> 2-Dehydro-3-deoxy-D-arabino-heptonate 7-phosphate + Orthophosphate (R01826, EC 2.5.1.54). Catalysed by 3-deoxy-7-phosphoheptulonate synthase: IC614_01495; 3-deoxy-7-phosphoheptulonate synthase: aroF (IC614_08225).
2) 2-Dehydro-3-deoxy-D-arabino-heptonate 7-phosphate <=> 3-Dehydroquinate. 2-Dehydro-3-deoxy-D-arabino-heptonate 7-phosphate <=> 3-Dehydroquinate + Orthophosphate (R03083, EC 4.2.3.4). Catalysed by 3-dehydroquinate synthase: IC614_05130.
3) 3-Dehydroquinate <=> 3-Dehydroshikimate. 3-Dehydroquinate <=> 3-Dehydroshikimate + H2O (R03084, EC 4.2.1.10). Catalysed by 3-dehydroquinate dehydratase II: aroQ (IC614_00735).
4) 3-Dehydroshikimate <=> Shikimate. Shikimate + NADP+ <=> 3-Dehydroshikimate + NADPH + H+ (R02413, EC 1.1.1.25). Catalysed by shikimate dehydrogenase: IC614_09395.
5) Shikimate <=> Shikimate 3-phosphate. ATP + Shikimate <=> ADP + Shikimate 3-phosphate (R02412, EC 2.7.1.71). Catalysed by shikimate kinase: IC614_05125.
6) Shikimate 3-phosphate <=> 5-O-(1-Carboxyvinyl)-3-phosphoshikimate. Phosphoenolpyruvate + Shikimate 3-phosphate <=> Orthophosphate + 5-O-(1-Carboxyvinyl)-3-phosphoshikimate (R03460, EC 2.5.1.19). Catalysed by 3-phosphoshikimate 1-carboxyvinyltransferase: aroA (IC614_00895).
7) 5-O-(1-Carboxyvinyl)-3-phosphoshikimate <=> Chorismate. 5-O-(1-Carboxyvinyl)-3-phosphoshikimate <=> Chorismate + Orthophosphate (R01714, EC 4.2.3.5). Catalysed by chorismate synthase: aroC (IC614_10895).

Tryptophan biosynthesis, chorismate => tryptophan (module M00023, complete in this genome)
1) Chorismate <=> Anthranilate. Chorismate + Ammonia <=> Anthranilate + Pyruvate + H2O (R00985, EC 4.1.3.27). Catalysed by anthranilate synthase component I: IC614_08220; anthranilate synthase component II: IC614_04645, IC614_08215. Alternatively: Chorismate + L-Glutamine <=> Anthranilate + Pyruvate + L-Glutamate (R00986, EC 4.1.3.27). Catalysed by anthranilate synthase component I: IC614_08220; anthranilate synthase component II: IC614_04645, IC614_08215.
2) Anthranilate <=> N-(5-Phospho-D-ribosyl)anthranilate. N-(5-Phospho-D-ribosyl)anthranilate + Diphosphate <=> Anthranilate + 5-Phospho-alpha-D-ribose 1-diphosphate (R01073, EC 2.4.2.18). Catalysed by anthranilate phosphoribosyltransferase: trpD (IC614_08235).
3) N-(5-Phospho-D-ribosyl)anthranilate <=> 1-(2-Carboxyphenylamino)-1-deoxy-D-ribulose 5-phosphate (R03509, EC 5.3.1.24). Catalysed by indole-3-glycerol phosphate synthase / phosphoribosylanthranilate isomerase: trpCF (IC614_08240).
4) 1-(2-Carboxyphenylamino)-1-deoxy-D-ribulose 5-phosphate <=> Indoleglycerol phosphate. 1-(2-Carboxyphenylamino)-1-deoxy-D-ribulose 5-phosphate <=> Indoleglycerol phosphate + CO2 + H2O (R03508, EC 4.1.1.48). Catalysed by indole-3-glycerol phosphate synthase / phosphoribosylanthranilate isomerase: trpCF.
5) Indoleglycerol phosphate <=> L-Tryptophan. L-Serine + Indoleglycerol phosphate <=> L-Tryptophan + D-Glyceraldehyde 3-phosphate + H2O (R02722, EC 4.2.1.20). Catalysed by tryptophan synthase alpha chain: trpA (IC614_08250); tryptophan synthase beta chain: trpB (IC614_08245).

Lycopene biosynthesis, geranylgeranyl-PP => lycopene (module M00097, complete in this genome)
1) Geranylgeranyl diphosphate <=> Prephytoene diphosphate. 2 Geranylgeranyl diphosphate <=> Diphosphate + Prephytoene diphosphate (R02065, EC 2.5.1.32). Catalysed by 15-cis-phytoene synthase: IC614_09230.
2) Prephytoene diphosphate <=> 15-cis-Phytoene. Prephytoene diphosphate <=> Diphosphate + 15-cis-Phytoene (R04218, EC 2.5.1.32). Catalysed by 15-cis-phytoene synthase: IC614_09230.
3) 15-cis-Phytoene <=> 15,9'-dicis-Phytofluene. Reaction R09653. No gene is listed for this step.
4) 15,9'-dicis-Phytofluene <=> 9,15,9'-tricis-zeta-Carotene. Reaction R09654. No gene is listed for this step.
5) 9,15,9'-tricis-zeta-Carotene <=> 9,9'-dicis-zeta-Carotene. Reaction R09655. No gene is listed for this step.
6) 9,9'-dicis-zeta-Carotene <=> 7,9,9'-tricis-Neurosporene. Reaction R09656. No gene is listed for this step.
7) 7,9,9'-tricis-Neurosporene <=> 7,9,7',9'-tetracis-Lycopene. Reaction R09658. No gene is listed for this step.
8) 7,9,7',9'-tetracis-Lycopene <=> Lycopene. Reaction R07512. No gene is listed for this step.
9) From the product of step 2: 15-cis-Phytoene <=> all-trans-Phytofluene. 15-cis-Phytoene + Acceptor <=> all-trans-Phytofluene + Reduced acceptor (R09692, EC 1.3.99.28, 1.3.99.29, 1.3.99.31). Catalysed by phytoene desaturase: IC614_09235.
10) all-trans-Phytofluene <=> all-trans-zeta-Carotene. all-trans-Phytofluene + Acceptor <=> all-trans-zeta-Carotene + Reduced acceptor (R04787, EC 1.3.99.28, 1.3.99.29, 1.3.99.31). Catalysed by phytoene desaturase: IC614_09235.
11) all-trans-zeta-Carotene <=> all-trans-Neurosporene. all-trans-zeta-Carotene + Reduced acceptor + Oxygen <=> all-trans-Neurosporene + 2 H2O + Acceptor (R04798, EC 1.3.99.26, 1.3.99.28, 1.3.99.31). Catalysed by phytoene desaturase: IC614_09235.
12) all-trans-Neurosporene <=> Lycopene. all-trans-Neurosporene + Reduced acceptor + Oxygen <=> Lycopene + Acceptor + 2 H2O (R04800, EC 1.3.99.26, 1.3.99.31). Catalysed by phytoene desaturase: IC614_09235.

Zeaxanthin biosynthesis, lycopene => beta-carotene => zeaxanthin (module M01045, complete in this genome)
1) Lycopene <=> gamma-Carotene (R05341, EC 5.5.1.19). Catalysed by lycopene beta-cyclase: crtY (IC614_09240).
2) gamma-Carotene <=> beta-Carotene (R03824, EC 5.5.1.19). Catalysed by lycopene beta-cyclase: crtY.
3) beta-Carotene <=> beta-Cryptoxanthin. beta-Carotene + 2 Reduced ferredoxin + H+ + Oxygen <=> beta-Cryptoxanthin + 2 Oxidized ferredoxin + H2O (R07558, EC 1.14.15.24). Catalysed by beta-carotene 3-hydroxylase: IC614_09225.
4) beta-Cryptoxanthin <=> Zeaxanthin. beta-Cryptoxanthin + 2 Reduced ferredoxin + H+ + Oxygen <=> Zeaxanthin + 2 Oxidized ferredoxin + H2O (R07559, EC 1.14.15.24). Catalysed by beta-carotene 3-hydroxylase: IC614_09225.

Cysteine biosynthesis, serine => cysteine (module M00021, complete in this genome)
1) L-Serine <=> O-Acetyl-L-serine. L-Serine + Acetyl-CoA <=> O-Acetyl-L-serine + CoA (R00586, EC 2.3.1.30). Catalysed by serine O-acetyltransferase: IC614_00950.
2) O-Acetyl-L-serine + Hydrogen sulfide <=> L-Cysteine. O-Acetyl-L-serine + Hydrogen sulfide <=> L-Cysteine + Acetate (R00897, EC 2.5.1.47). Catalysed by cysteine synthase: cysK (IC614_01980).

Histidine biosynthesis, PRPP => histidine (module M00026, partly present)
1) 5-Phospho-alpha-D-ribose 1-diphosphate <=> 1-(5-Phospho-D-ribosyl)-ATP. 1-(5-Phospho-D-ribosyl)-ATP + Diphosphate <=> ATP + 5-Phospho-alpha-D-ribose 1-diphosphate (R01071, EC 2.4.2.17). Catalysed by ATP phosphoribosyltransferase: IC614_08175.
2) 1-(5-Phospho-D-ribosyl)-ATP <=> Phosphoribosyl-AMP. 1-(5-Phospho-D-ribosyl)-ATP + H2O <=> Phosphoribosyl-AMP + Diphosphate (R04035, EC 3.6.1.31). Catalysed by phosphoribosyl-AMP cyclohydrolase / phosphoribosyl-ATP pyrophosphohydrolase: IC614_08205.
3) Phosphoribosyl-AMP <=> 5-(5-Phospho-D-ribosylaminoformimino)-1-(5-phosphoribosyl)-imidazole-4-carboxamide. Phosphoribosyl-AMP + H2O <=> 5-(5-Phospho-D-ribosylaminoformimino)-1-(5-phosphoribosyl)-imidazole-4-carboxamide (R04037, EC 3.5.4.19). Catalysed by phosphoribosyl-AMP cyclohydrolase / phosphoribosyl-ATP pyrophosphohydrolase: IC614_08205.
4) 5-(5-Phospho-D-ribosylaminoformimino)-1-(5-phosphoribosyl)-imidazole-4-carboxamide <=> N-(5'-Phospho-D-1'-ribulosylformimino)-5-amino-1-(5''-phospho-D-ribosyl)-4-imidazolecarboxamide (R04640, EC 5.3.1.16). Catalysed by phosphoribosylformimino-5-aminoimidazole carboxamide ribotide isomerase: IC614_08195.
5) N-(5'-Phospho-D-1'-ribulosylformimino)-5-amino-1-(5''-phospho-D-ribosyl)-4-imidazolecarboxamide <=> D-erythro-1-(Imidazol-4-yl)glycerol 3-phosphate. N-(5'-Phospho-D-1'-ribulosylformimino)-5-amino-1-(5''-phospho-D-ribosyl)-4-imidazolecarboxamide + L-Glutamine <=> D-erythro-1-(Imidazol-4-yl)glycerol 3-phosphate + 1-(5'-Phosphoribosyl)-5-amino-4-imidazolecarboxamide + L-Glutamate (R04558, EC 4.3.2.10). Catalysed by imidazole glycerol-phosphate synthase subunit HisF: hisF (IC614_08200), hisF (IC614_08750); imidazole glycerol-phosphate synthase subunit HisH: hisH (IC614_08190), hisH (IC614_08745).
6) D-erythro-1-(Imidazol-4-yl)glycerol 3-phosphate <=> 3-(Imidazol-4-yl)-2-oxopropyl phosphate. D-erythro-1-(Imidazol-4-yl)glycerol 3-phosphate <=> 3-(Imidazol-4-yl)-2-oxopropyl phosphate + H2O (R03457, EC 4.2.1.19). Catalysed by imidazoleglycerol-phosphate dehydratase / histidinol-phosphatase: hisB (IC614_08185).
7) 3-(Imidazol-4-yl)-2-oxopropyl phosphate <=> L-Histidinol phosphate. Reaction R03243. No gene is listed for this step.
8) L-Histidinol phosphate <=> L-Histidinol. L-Histidinol phosphate + H2O <=> L-Histidinol + Orthophosphate (R03013, EC 3.1.3.15). Catalysed by imidazoleglycerol-phosphate dehydratase / histidinol-phosphatase: hisB.
9) L-Histidinol <=> L-Histidinal. L-Histidinol + NAD+ <=> L-Histidinal + NADH + H+ (R03012, EC 1.1.1.23). Catalysed by histidinol dehydrogenase: hisD (IC614_08180).
10) L-Histidinal <=> L-Histidine. L-Histidinal + H2O + NAD+ <=> L-Histidine + NADH + H+ (R01163, EC 1.1.1.23). Catalysed by histidinol dehydrogenase: hisD.

Valine/isoleucine biosynthesis, pyruvate => valine / 2-oxobutanoate => isoleucine (module M00019, partly present)
1) Pyruvate <=> (S)-2-Acetolactate. (S)-2-Acetolactate + CO2 <=> 2 Pyruvate (R00226, EC 2.2.1.6). Catalysed by acetolactate synthase I/II/III large subunit: IC614_00760.
2) (S)-2-Acetolactate <=> 3-Hydroxy-3-methyl-2-oxobutanoic acid (R05071, EC 1.1.1.86). Catalysed by ketol-acid reductoisomerase: ilvC (IC614_04675).
3) 3-Hydroxy-3-methyl-2-oxobutanoic acid <=> (R)-2,3-Dihydroxy-3-methylbutanoate. (R)-2,3-Dihydroxy-3-methylbutanoate + NADP+ <=> 3-Hydroxy-3-methyl-2-oxobutanoic acid + NADPH + H+ (R04440, EC 1.1.1.86). Catalysed by ketol-acid reductoisomerase: ilvC.
Alternative to steps 2-3: (S)-2-Acetolactate => (R)-2,3-Dihydroxy-3-methylbutanoate. (R)-2,3-Dihydroxy-3-methylbutanoate + NADP+ <=> (S)-2-Acetolactate + NADPH + H+ (R04439, EC 1.1.1.86). Catalysed by ketol-acid reductoisomerase: ilvC.
4) (R)-2,3-Dihydroxy-3-methylbutanoate <=> 3-Methyl-2-oxobutanoic acid. Reaction R04441. No gene is listed for this step.
5) 3-Methyl-2-oxobutanoic acid <=> L-Valine. L-Valine + 2-Oxoglutarate <=> 3-Methyl-2-oxobutanoic acid + L-Glutamate (R01214, EC 2.6.1.42). Catalysed by branched-chain amino acid aminotransferase: IC614_00390.
6) New starting compound: 2-Oxobutanoate <=> (S)-2-Aceto-2-hydroxybutanoate. Pyruvate + 2-Oxobutanoate <=> (S)-2-Aceto-2-hydroxybutanoate + CO2 (R08648, EC 2.2.1.6). Catalysed by acetolactate synthase I/II/III large subunit: IC614_00760.
7) (S)-2-Aceto-2-hydroxybutanoate <=> (R)-3-Hydroxy-3-methyl-2-oxopentanoate (R05069, EC 1.1.1.86). Catalysed by ketol-acid reductoisomerase: ilvC.
8) (R)-3-Hydroxy-3-methyl-2-oxopentanoate <=> (R)-2,3-Dihydroxy-3-methylpentanoate. (R)-2,3-Dihydroxy-3-methylpentanoate + NADP+ <=> (R)-3-Hydroxy-3-methyl-2-oxopentanoate + NADPH + H+ (R05068, EC 1.1.1.86). Catalysed by ketol-acid reductoisomerase: ilvC.
9) (R)-2,3-Dihydroxy-3-methylpentanoate <=> (S)-3-Methyl-2-oxopentanoic acid. Reaction R05070. No gene is listed for this step.
10) (S)-3-Methyl-2-oxopentanoic acid <=> L-Isoleucine. L-Isoleucine + 2-Oxoglutarate <=> (S)-3-Methyl-2-oxopentanoic acid + L-Glutamate (R02199, EC 2.6.1.42). Catalysed by branched-chain amino acid aminotransferase: IC614_00390.

Riboflavin biosynthesis, plants and bacteria, GTP => riboflavin/FMN/FAD (module M00125, partly present)
1) GTP <=> 2,5-Diamino-6-(5-phospho-D-ribosylamino)pyrimidin-4(3H)-one. GTP + 4 H2O <=> Formate + 2,5-Diamino-6-(5-phospho-D-ribosylamino)pyrimidin-4(3H)-one + 2 Orthophosphate (R00425, EC 3.5.4.25). Catalysed by GTP cyclohydrolase II: ribA (IC614_09295); 3,4-dihydroxy 2-butanone 4-phosphate synthase / GTP cyclohydrolase II: ribB (IC614_10145).
2) 2,5-Diamino-6-(5-phospho-D-ribosylamino)pyrimidin-4(3H)-one <=> 5-Amino-6-(5'-phosphoribosylamino)uracil. 2,5-Diamino-6-(5-phospho-D-ribosylamino)pyrimidin-4(3H)-one + H2O <=> 5-Amino-6-(5'-phosphoribosylamino)uracil + Ammonia (R03459, EC 3.5.4.26). Catalysed by diaminohydroxyphosphoribosylaminopyrimidine deaminase / 5-amino-6-(5-phosphoribosylamino)uracil reductase: ribD (IC614_10155).
3) 5-Amino-6-(5'-phosphoribosylamino)uracil <=> 5-Amino-6-(5'-phospho-D-ribitylamino)uracil. 5-Amino-6-(5'-phospho-D-ribitylamino)uracil + NADP+ <=> 5-Amino-6-(5'-phosphoribosylamino)uracil + NADPH + H+ (R03458, EC 1.1.1.193). Catalysed by diaminohydroxyphosphoribosylaminopyrimidine deaminase / 5-amino-6-(5-phosphoribosylamino)uracil reductase: ribD.
4) 5-Amino-6-(5'-phospho-D-ribitylamino)uracil <=> 5-Amino-6-(1-D-ribitylamino)uracil. Reaction R07280. No gene is listed for this step.
5) New starting compound: D-Ribulose 5-phosphate <=> L-3,4-Dihydroxybutan-2-one 4-phosphate. D-Ribulose 5-phosphate <=> L-3,4-Dihydroxybutan-2-one 4-phosphate + Formate (R07281, EC 4.1.99.12). Catalysed by 3,4-dihydroxy 2-butanone 4-phosphate synthase / GTP cyclohydrolase II: ribB.
6) 5-Amino-6-(1-D-ribitylamino)uracil + L-3,4-Dihydroxybutan-2-one 4-phosphate <=> 6,7-Dimethyl-8-(D-ribityl)lumazine. 5-Amino-6-(1-D-ribitylamino)uracil + L-3,4-Dihydroxybutan-2-one 4-phosphate <=> 6,7-Dimethyl-8-(D-ribityl)lumazine + 2 H2O + Orthophosphate (R04457, EC 2.5.1.78). Catalysed by 6,7-dimethyl-8-ribityllumazine synthase: IC614_10140.
7) 6,7-Dimethyl-8-(D-ribityl)lumazine <=> Riboflavin. 2 6,7-Dimethyl-8-(D-ribityl)lumazine <=> Riboflavin + 5-Amino-6-(1-D-ribitylamino)uracil (R00066, EC 2.5.1.9). Catalysed by riboflavin synthase: IC614_10150.
8) Riboflavin <=> FMN. ATP + Riboflavin <=> ADP + FMN (R00549, EC 2.7.1.26). Catalysed by riboflavin kinase / FMN adenylyltransferase: IC614_12010.
9) FMN <=> FAD. ATP + FMN <=> Diphosphate + FAD (R00161, EC 2.7.7.2). Catalysed by riboflavin kinase / FMN adenylyltransferase: IC614_12010.

C5 isoprenoid biosynthesis, non-mevalonate pathway (module M00096, partly present)
1) D-Glyceraldehyde 3-phosphate + Pyruvate <=> 1-Deoxy-D-xylulose 5-phosphate. Pyruvate + D-Glyceraldehyde 3-phosphate <=> 1-Deoxy-D-xylulose 5-phosphate + CO2 (R05636, EC 2.2.1.7). Catalysed by 1-deoxy-D-xylulose-5-phosphate synthase: dxs (IC614_00345).
2) 1-Deoxy-D-xylulose 5-phosphate <=> 2-C-Methyl-D-erythritol 4-phosphate. 2-C-Methyl-D-erythritol 4-phosphate + NADP+ <=> 1-Deoxy-D-xylulose 5-phosphate + NADPH + H+ (R05688, EC 1.1.1.267). Catalysed by 1-deoxy-D-xylulose-5-phosphate reductoisomerase: IC614_03765.
3) 2-C-Methyl-D-erythritol 4-phosphate <=> 4-(Cytidine 5'-diphospho)-2-C-methyl-D-erythritol. 2-C-Methyl-D-erythritol 4-phosphate + CTP <=> 4-(Cytidine 5'-diphospho)-2-C-methyl-D-erythritol + Diphosphate (R05633, EC 2.7.7.60). Catalysed by 2-C-methyl-D-erythritol 4-phosphate cytidylyltransferase / 2-C-methyl-D-erythritol 2,4-cyclodiphosphate synthase: IC614_03605.
4) 4-(Cytidine 5'-diphospho)-2-C-methyl-D-erythritol <=> 2-Phospho-4-(cytidine 5'-diphospho)-2-C-methyl-D-erythritol. 4-(Cytidine 5'-diphospho)-2-C-methyl-D-erythritol + ATP <=> 2-Phospho-4-(cytidine 5'-diphospho)-2-C-methyl-D-erythritol + ADP (R05634, EC 2.7.1.148). Catalysed by 4-diphosphocytidyl-2-C-methyl-D-erythritol kinase: IC614_04495.
5) 2-Phospho-4-(cytidine 5'-diphospho)-2-C-methyl-D-erythritol <=> 2-C-Methyl-D-erythritol 2,4-cyclodiphosphate. 2-Phospho-4-(cytidine 5'-diphospho)-2-C-methyl-D-erythritol <=> 2-C-Methyl-D-erythritol 2,4-cyclodiphosphate + CMP (R05637, EC 4.6.1.12). Catalysed by 2-C-methyl-D-erythritol 4-phosphate cytidylyltransferase / 2-C-methyl-D-erythritol 2,4-cyclodiphosphate synthase: IC614_03605.
6) 2-C-Methyl-D-erythritol 2,4-cyclodiphosphate <=> 1-Hydroxy-2-methyl-2-butenyl 4-diphosphate. 2-C-Methyl-D-erythritol 2,4-cyclodiphosphate + 2 Reduced ferredoxin <=> 1-Hydroxy-2-methyl-2-butenyl 4-diphosphate + H2O + 2 Oxidized ferredoxin (R08689, EC 1.17.7.1). Catalysed by (E)-4-hydroxy-3-methylbut-2-enyl-diphosphate synthase: ispG (IC614_10460). Alternatively: 1-Hydroxy-2-methyl-2-butenyl 4-diphosphate + H2O + Oxidized flavodoxin <=> 2-C-Methyl-D-erythritol 2,4-cyclodiphosphate + Reduced flavodoxin (R10859, EC 1.17.7.3). Catalysed by (E)-4-hydroxy-3-methylbut-2-enyl-diphosphate synthase: ispG.
7) 1-Hydroxy-2-methyl-2-butenyl 4-diphosphate <=> Isopentenyl diphosphate. 1-Hydroxy-2-methyl-2-butenyl 4-diphosphate + 2 Reduced ferredoxin + 2 H+ <=> Isopentenyl diphosphate + 2 Oxidized ferredoxin + H2O (R05884, EC 1.17.7.4). Catalysed by 4-hydroxy-3-methylbut-2-en-1-yl diphosphate reductase: ispH (IC614_04745).
8) Isopentenyl diphosphate <=> Dimethylallyl diphosphate. Reaction R01123. No gene is listed for this step.

Lysine biosynthesis, DAP aminotransferase pathway, aspartate => lysine (module M00527, partly present)
1) L-Aspartate <=> 4-Phospho-L-aspartate. ATP + L-Aspartate <=> ADP + 4-Phospho-L-aspartate (R00480, EC 2.7.2.4). Catalysed by aspartate kinase: IC614_11635.
2) 4-Phospho-L-aspartate <=> L-Aspartate 4-semialdehyde. L-Aspartate 4-semialdehyde + Orthophosphate + NADP+ <=> 4-Phospho-L-aspartate + NADPH + H+ (R02291, EC 1.2.1.11). Catalysed by aspartate-semialdehyde dehydrogenase: IC614_04170.
3) L-Aspartate 4-semialdehyde <=> (2S,4S)-4-Hydroxy-2,3,4,5-tetrahydrodipicolinate. L-Aspartate 4-semialdehyde + Pyruvate <=> (2S,4S)-4-Hydroxy-2,3,4,5-tetrahydrodipicolinate + H2O (R10147, EC 4.3.3.7). Catalysed by 4-hydroxy-tetrahydrodipicolinate synthase: IC614_03475.
4) (2S,4S)-4-Hydroxy-2,3,4,5-tetrahydrodipicolinate <=> 2,3,4,5-Tetrahydrodipicolinate. 2,3,4,5-Tetrahydrodipicolinate + NAD+ + H2O <=> (2S,4S)-4-Hydroxy-2,3,4,5-tetrahydrodipicolinate + NADH + H+ (R04198, EC 1.17.1.8). Catalysed by 4-hydroxy-tetrahydrodipicolinate reductase: IC614_06090. Alternatively: 2,3,4,5-Tetrahydrodipicolinate + NADP+ + H2O <=> (2S,4S)-4-Hydroxy-2,3,4,5-tetrahydrodipicolinate + NADPH + H+ (R04199, EC 1.17.1.8). Catalysed by 4-hydroxy-tetrahydrodipicolinate reductase: IC614_06090.
5) 2,3,4,5-Tetrahydrodipicolinate <=> LL-2,6-Diaminoheptanedioate. Reaction R07613. No gene is listed for this step.
6) LL-2,6-Diaminoheptanedioate <=> meso-2,6-Diaminoheptanedioate (R02735, EC 5.1.1.7). Catalysed by diaminopimelate epimerase: IC614_04225.
7) meso-2,6-Diaminoheptanedioate <=> L-Lysine. meso-2,6-Diaminoheptanedioate <=> L-Lysine + CO2 (R00451, EC 4.1.1.20). Catalysed by diaminopimelate decarboxylase: lysA (IC614_01385), IC614_03270.

Heme biosynthesis, plants and bacteria, glutamate => heme (module M00121, partly present)
1) L-Glutamate <=> L-Glutamyl-tRNA(Glu). tRNA(Glu) + L-Glutamate + ATP <=> L-Glutamyl-tRNA(Glu) + Diphosphate + AMP (R05578, EC 6.1.1.17). Catalysed by glutamyl-tRNA synthetase: IC614_02690, IC614_10170.
2) L-Glutamyl-tRNA(Glu) <=> (S)-4-Amino-5-oxopentanoate. Reaction R04109. No gene is listed for this step.
3) (S)-4-Amino-5-oxopentanoate <=> 5-Aminolevulinate. Reaction R02272. No gene is listed for this step.
4) 5-Aminolevulinate <=> Porphobilinogen. 2 5-Aminolevulinate <=> Porphobilinogen + 2 H2O (R00036, EC 4.2.1.24). Catalysed by porphobilinogen synthase: hemB (IC614_01825).
5) Porphobilinogen <=> Hydroxymethylbilane. 4 Porphobilinogen + H2O <=> Hydroxymethylbilane + 4 Ammonia (R00084, EC 2.5.1.61). Catalysed by hydroxymethylbilane synthase: hemC (IC614_09210).
6) Hydroxymethylbilane <=> Uroporphyrinogen III. Hydroxymethylbilane <=> Uroporphyrinogen III + H2O (R03165, EC 4.2.1.75). Catalysed by uroporphyrinogen-III synthase: IC614_09215.
7) Uroporphyrinogen III <=> Coproporphyrinogen III. Uroporphyrinogen III <=> Coproporphyrinogen III + 4 CO2 (R03197, EC 4.1.1.37). Catalysed by uroporphyrinogen decarboxylase: IC614_09380.
8) Coproporphyrinogen III <=> Protoporphyrinogen IX. Coproporphyrinogen III + Oxygen <=> Protoporphyrinogen IX + 2 CO2 + 2 H2O (R03220, EC 1.3.3.3). Catalysed by coproporphyrinogen III oxidase: hemF (IC614_05220).
9) Protoporphyrinogen IX => Protoporphyrin. Protoporphyrinogen IX + 3 Acceptor <=> Protoporphyrin + 3 Reduced acceptor (R12605, EC 1.3.99.-). Catalysed by protoporphyrinogen IX oxidase: IC614_09375.
10) Protoporphyrin <=> Heme. Protoporphyrin + Fe2+ <=> Heme + 2 H+ (R00310, EC 4.98.1.1). Catalysed by protoporphyrin/coproporphyrin ferrochelatase: IC614_10985.

Ubiquinone biosynthesis, prokaryotes, chorismate (+ polyprenyl-PP) => ubiquinol (module M00117, partly present)
1) Chorismate <=> 4-Hydroxybenzoate. Reaction R01302. No gene is listed for this step.
2) 4-Hydroxybenzoate + all-trans-Polyprenyl diphosphate <=> 4-Hydroxy-3-polyprenylbenzoate. all-trans-Polyprenyl diphosphate + 4-Hydroxybenzoate <=> 4-Hydroxy-3-polyprenylbenzoate + Diphosphate (R05000, EC 2.5.1.39). Catalysed by 4-hydroxybenzoate polyprenyltransferase: IC614_11910.
3) 4-Hydroxy-3-polyprenylbenzoate <=> 2-Polyprenylphenol. Reaction R04985. No gene is listed for this step.
4) 2-Polyprenylphenol <=> 2-Polyprenyl-6-hydroxyphenol. Reaction R08768. No gene is listed for this step.
5) 2-Polyprenyl-6-hydroxyphenol <=> 2-Polyprenyl-6-methoxyphenol. 2-Polyprenyl-6-hydroxyphenol + S-Adenosyl-L-methionine <=> 2-Polyprenyl-6-methoxyphenol + S-Adenosyl-L-homocysteine (R08769, EC 2.1.1.222). Catalysed by 2-polyprenyl-6-hydroxyphenyl methylase / 3-demethylubiquinone-9 3-methyltransferase: ubiG (IC614_11640).
6) 2-Polyprenyl-6-methoxyphenol <=> 2-Methoxy-6-all-trans-polyprenyl-1,4-benzoquinol. 2-Polyprenyl-6-methoxyphenol + Oxygen <=> 2-Methoxy-6-all-trans-polyprenyl-1,4-benzoquinol + H2O (R12658, EC 1.14.13.-). Catalysed by 2-octaprenyl-6-methoxyphenol hydroxylase: IC614_09280.
7) 2-Methoxy-6-all-trans-polyprenyl-1,4-benzoquinol <=> 5-Methoxy-2-methyl-3-(all-trans-polyprenyl)benzene-1,4-diol. S-Adenosyl-L-methionine + 2-Methoxy-6-all-trans-polyprenyl-1,4-benzoquinol <=> S-Adenosyl-L-homocysteine + 5-Methoxy-2-methyl-3-(all-trans-polyprenyl)benzene-1,4-diol (R09737, EC 2.1.1.201). Catalysed by demethylmenaquinone methyltransferase / 2-methoxy-6-polyprenyl-1,4-benzoquinol methylase: IC614_04940.
8) 5-Methoxy-2-methyl-3-(all-trans-polyprenyl)benzene-1,4-diol <=> 3-Demethylubiquinol. 5-Methoxy-2-methyl-3-(all-trans-polyprenyl)benzene-1,4-diol + Reduced acceptor + Oxygen <=> 3-Demethylubiquinol + Acceptor + H2O (R12067, EC 1.14.99.60). Catalysed by 3-demethoxyubiquinol 3-hydroxylase: IC614_07430.
9) 3-Demethylubiquinol <=> Ubiquinol. S-Adenosyl-L-methionine + 3-Demethylubiquinol <=> S-Adenosyl-L-homocysteine + Ubiquinol (R12657, EC 2.1.1.64). Catalysed by 2-polyprenyl-6-hydroxyphenyl methylase / 3-demethylubiquinone-9 3-methyltransferase: ubiG.

Ornithine-ammonia cycle (module M00978, partly present)
1) Ammonia <=> L-Glutamine. ATP + L-Glutamate + Ammonia <=> ADP + Orthophosphate + L-Glutamine (R00253, EC 6.3.1.2). Catalysed by glutamine synthetase: glnA (IC614_00205).
2) L-Glutamine <=> Carbamoyl phosphate. 2 ATP + L-Glutamine + HCO3- + H2O <=> 2 ADP + Orthophosphate + L-Glutamate + Carbamoyl phosphate (R00575, EC 6.3.5.5). Catalysed by carbamoyl-phosphate synthase large subunit: carB (IC614_03930); carbamoyl-phosphate synthase small subunit: carA (IC614_03940).
3) Carbamoyl phosphate <=> L-Citrulline. Carbamoyl phosphate + L-Ornithine <=> Orthophosphate + L-Citrulline (R01398, EC 2.1.3.3). Catalysed by ornithine carbamoyltransferase: argF (IC614_11330).
4) L-Citrulline <=> N-(L-Arginino)succinate. ATP + L-Citrulline + L-Aspartate <=> AMP + Diphosphate + N-(L-Arginino)succinate (R01954, EC 6.3.4.5). Catalysed by argininosuccinate synthase: IC614_09895.
5) N-(L-Arginino)succinate <=> L-Arginine. N-(L-Arginino)succinate <=> Fumarate + L-Arginine (R01086, EC 4.3.2.1). Catalysed by argininosuccinate lyase: argH (IC614_09920).
6) L-Arginine <=> CO2 + Ammonia. Reaction R13308. No gene is listed for this step.

Glyoxylate cycle (module M00012, partly present)
1) Acetyl-CoA + Oxaloacetate <=> Citrate. Citrate + CoA <=> Acetyl-CoA + H2O + Oxaloacetate (R00351, EC 2.3.3.1). Catalysed by citrate synthase: IC614_02685.
2) Citrate <=> cis-Aconitate. Citrate <=> cis-Aconitate + H2O (R01325, EC 4.2.1.3). Catalysed by aconitate hydratase: acnA (IC614_07965).
3) cis-Aconitate <=> Isocitrate. Isocitrate <=> cis-Aconitate + H2O (R01900, EC 4.2.1.3). Catalysed by aconitate hydratase: acnA.
4) Isocitrate <=> Glyoxylate. Reaction R00479. No gene is listed for this step.
5) Acetyl-CoA + Glyoxylate => (S)-Malate. Reaction R00472 or R00473 then R10612. No gene is listed for this step.
6) (S)-Malate <=> Oxaloacetate. (S)-Malate + NAD+ <=> Oxaloacetate + NADH + H+ (R00342, EC 1.1.1.37). Catalysed by malate dehydrogenase: mdh (IC614_07185).

Pantothenate biosynthesis, valine/L-aspartate => pantothenate (module M00119, partly present)
1) L-Valine <=> 3-Methyl-2-oxobutanoic acid. Reaction R01214 (IC614_00390), as in step 5 of module M00019.
2) 3-Methyl-2-oxobutanoic acid <=> 2-Dehydropantoate. 5,10-Methylenetetrahydrofolate + 3-Methyl-2-oxobutanoic acid + H2O <=> Tetrahydrofolate + 2-Dehydropantoate (R01226, EC 2.1.2.11). Catalysed by 3-methyl-2-oxobutanoate hydroxymethyltransferase: panB (IC614_06805).
3) 2-Dehydropantoate <=> (R)-Pantoate. (R)-Pantoate + NADP+ <=> 2-Dehydropantoate + NADPH + H+ (R02472, EC 1.1.1.169). Catalysed by 2-dehydropantoate 2-reductase: IC614_11955.
4) New starting compound: L-Aspartate <=> beta-Alanine. Reaction R00489. No gene is listed for this step.
5) (R)-Pantoate + beta-Alanine <=> Pantothenate. ATP + (R)-Pantoate + beta-Alanine <=> AMP + Diphosphate + Pantothenate (R02473, EC 6.3.2.1). Catalysed by pantoate--beta-alanine ligase: IC614_09660.

C10-C20 isoprenoid biosynthesis, bacteria (module M00364, partly present)
1) Dimethylallyl diphosphate + Isopentenyl diphosphate <=> Geranyl diphosphate. Dimethylallyl diphosphate + Isopentenyl diphosphate <=> Diphosphate + Geranyl diphosphate (R01658, EC 2.5.1.1). Catalysed by farnesyl diphosphate synthase: IC614_05635.
2) Geranyl diphosphate + Isopentenyl diphosphate <=> trans,trans-Farnesyl diphosphate. Geranyl diphosphate + Isopentenyl diphosphate <=> Diphosphate + trans,trans-Farnesyl diphosphate (R02003, EC 2.5.1.10). Catalysed by farnesyl diphosphate synthase: IC614_05635.
3) trans,trans-Farnesyl diphosphate + Isopentenyl diphosphate <=> Geranylgeranyl diphosphate. Reaction R02061. No gene is listed for this step.

Lutein biosynthesis, plants, lycopene => lutein (module M01040, partly present)
1) Lycopene <=> delta-Carotene. Reaction R06963. No gene is listed for this step.
2) delta-Carotene <=> alpha-Carotene (R06962, EC 5.5.1.19). Catalysed by lycopene beta-cyclase: crtY.
3) alpha-Carotene <=> Zeinoxanthin. alpha-Carotene + 2 Reduced ferredoxin + H+ + Oxygen <=> Zeinoxanthin + 2 Oxidized ferredoxin + H2O (R07530, EC 1.14.15.24). Catalysed by beta-carotene 3-hydroxylase: IC614_09225.
4) Zeinoxanthin <=> Lutein. Reaction R07531. No gene is listed for this step.

Further reactions
Acetyl-CoA <=> Acetoacetyl-CoA. 2 Acetyl-CoA <=> CoA + Acetoacetyl-CoA (R00238, EC 2.3.1.9). Catalysed by acetyl-CoA C-acetyltransferase: IC614_05370, IC614_06400.
2-Phosphoglycolate <=> Glycolate. 2-Phosphoglycolate + H2O <=> Glycolate + Orthophosphate (R01334, EC 3.1.3.18). Catalysed by phosphoglycolate phosphatase: gph (IC614_01005), IC614_11145.
Glycine <=> L-Serine. 5,10-Methylenetetrahydrofolate + Glycine + H2O <=> Tetrahydrofolate + L-Serine (R00945, EC 2.1.2.1). Catalysed by glycine hydroxymethyltransferase: IC614_02235.
Glycine <=> Ammonia. Glycine + Tetrahydrofolate + NAD+ <=> 5,10-Methylenetetrahydrofolate + Ammonia + CO2 + NADH + H+ (R01221, EC 1.4.1.27). Catalysed by glycine cleavage system P protein (glycine dehydrogenase) subunit 1: gcvPA (IC614_04725); glycine cleavage system P protein (glycine dehydrogenase) subunit 2: gcvPB (IC614_04720); dihydrolipoyl dehydrogenase: lpdA (IC614_07030), lpdA (IC614_07160); glycine cleavage system T protein (aminomethyltransferase): gcvT (IC614_04735); glycine cleavage system H protein: gcvH (IC614_04730).
Demethylmenaquinol <=> Menaquinol. Demethylmenaquinol + S-Adenosyl-L-methionine <=> Menaquinol + S-Adenosyl-L-homocysteine (R09736, EC 2.1.1.163). Catalysed by demethylmenaquinone methyltransferase / 2-methoxy-6-polyprenyl-1,4-benzoquinol methylase: IC614_04940.
D-Mannose 6-phosphate <=> D-Mannose 1-phosphate (R01818, EC 5.4.2.8). Catalysed by phosphomannomutase: IC614_09645.
Glycine <=> 5-Aminolevulinate. Succinyl-CoA + Glycine <=> 5-Aminolevulinate + CoA + CO2 (R00830, EC 2.3.1.37). Catalysed by 5-aminolevulinate synthase: hemA (IC614_02250).
Anthraniloyl-CoA <=> 2-Methylquinolin-4-ol. Anthraniloyl-CoA + 2 Malonyl-CoA <=> 2-Methylquinolin-4-ol + 3 CO2 + 3 CoA (R12049, EC 2.3.1.-). Catalysed by acyl carrier protein: IC614_00115, IC614_05000.
Indoleglycerol phosphate <=> Indole. Indoleglycerol phosphate <=> Indole + D-Glyceraldehyde 3-phosphate (R02340, EC 4.2.1.20). Catalysed by tryptophan synthase alpha chain: trpA; tryptophan synthase beta chain: trpB.
L-Methionine <=> S-Adenosyl-L-methionine. Orthophosphate + Diphosphate + S-Adenosyl-L-methionine <=> ATP + L-Methionine + H2O (R00177, EC 2.5.1.6). Catalysed by S-adenosylmethionine synthetase: IC614_10610.
L-Tryptophan <=> 7-Chloro-L-tryptophan. L-Tryptophan + FADH2 + Cl- + Oxygen + H+ <=> 7-Chloro-L-tryptophan + FAD + 2 H2O (R09570, EC 1.14.19.9). Catalysed by tryptophan 7-halogenase: IC614_06220, IC614_08355, IC614_08370.
dTDP-4-dehydro-beta-L-rhamnose <=> dTDP-L-rhamnose. dTDP-L-rhamnose + NADP+ <=> dTDP-4-dehydro-beta-L-rhamnose + NADPH + H+ (R02777, EC 1.1.1.133). Catalysed by dTDP-4-dehydrorhamnose reductase: IC614_12260.
Canthaxanthin <=> Phoenicoxanthin. Canthaxanthin + 2 Reduced ferredoxin + H+ + Oxygen <=> Phoenicoxanthin + 2 Oxidized ferredoxin + H2O (R07568, EC 1.14.15.24). Catalysed by beta-carotene 3-hydroxylase: IC614_09225.
Phoenicoxanthin <=> Astaxanthin. Phoenicoxanthin + 2 Reduced ferredoxin + H+ + Oxygen <=> Astaxanthin + 2 Oxidized ferredoxin + H2O (R07572, EC 1.14.15.24). Catalysed by beta-carotene 3-hydroxylase: IC614_09225.
Phenylpyruvate <=> L-Phenylalanine. L-Phenylalanine + 2-Oxoglutarate <=> Phenylpyruvate + L-Glutamate (R00694, EC 2.6.1.57). Catalysed by aromatic-amino-acid transaminase: IC614_01365.
Prephenate <=> L-Arogenate. Oxaloacetate + L-Arogenate <=> L-Aspartate + Prephenate (R01731, EC 2.6.1.57). Catalysed by aromatic-amino-acid transaminase: IC614_01365.
L-Glutamate + L-Cysteine => gamma-L-Glutamyl-L-cysteine. ATP + L-Glutamate + L-Cysteine <=> ADP + Orthophosphate + gamma-L-Glutamyl-L-cysteine (R00894, EC 6.3.2.2). Catalysed by glutamate---cysteine ligase: IC614_11900.
L-Histidine => Hercynine. L-Histidine + 3 S-Adenosyl-L-methionine + H+ <=> Hercynine + 3 S-Adenosyl-L-homocysteine (R01169, EC 2.1.1.44). Catalysed by L-histidine Nalpha-methyltransferase: egtD (IC614_09845).
trans,trans-Farnesyl diphosphate <=> di-trans,poly-cis-Undecaprenyl diphosphate. trans,trans-Farnesyl diphosphate + 8 Isopentenyl diphosphate <=> di-trans,poly-cis-Undecaprenyl diphosphate + 8 Diphosphate (R06447, EC 2.5.1.31). Catalysed by undecaprenyl diphosphate synthase: IC614_03775.
trans,trans-Farnesyl diphosphate <=> all-trans-Octaprenyl diphosphate. trans,trans-Farnesyl diphosphate + 5 Isopentenyl diphosphate <=> all-trans-Octaprenyl diphosphate + 5 Diphosphate (R09248, EC 2.5.1.90). Catalysed by octaprenyl-diphosphate synthase: IC614_10745.
Acyl-carrier protein + Malonyl-CoA <=> Malonyl-[acyl-carrier protein]. Malonyl-CoA + Acyl-carrier protein <=> CoA + Malonyl-[acyl-carrier protein] (R01626, EC 2.3.1.39). Catalysed by [acyl-carrier-protein] S-malonyltransferase: fabD (IC614_05010).
Acetyl-CoA <=> Malonyl-CoA. ATP + Acetyl-CoA + HCO3- <=> ADP + Orthophosphate + Malonyl-CoA (R00742, EC 6.4.1.2). Catalysed by acetyl-CoA carboxylase, biotin carboxylase subunit: accC (IC614_00725); acetyl-CoA carboxylase carboxyl transferase subunit alpha: IC614_05105; acetyl-CoA carboxylase carboxyl transferase subunit beta: IC614_02370; acetyl-CoA carboxylase biotin carboxyl carrier protein: accB (IC614_00730).
Acetaldehyde <=> Acetate. Acetaldehyde + NAD+ + H2O <=> Acetate + NADH + H+ (R00710, EC 1.2.1.3). Catalysed by aldehyde dehydrogenase (NAD+): IC614_08030.
